Metabolic pathways - Saimiri boliviensis boliviensis (Bolivian squirrel monkey) (part 8 of 14)
KEGG pathway sbq01100
Organism: Saimiri boliviensis boliviensis (Bolivian squirrel monkey) (Eukaryotes > Animals > Mammals > Primates)
Genes are placed on KEGG's reference pathway by orthology. The organism may not use every step.

Further reactions
  (4R)-4-Hydroxy-2-oxoglutarate <=> L-erythro-4-Hydroxyglutamate. L-erythro-4-Hydroxyglutamate + 2-Oxoglutarate <=> (4R)-4-Hydroxy-2-oxoglutarate + L-Glutamate (R05052, EC 2.6.1.1). Catalysed by aspartate aminotransferase, cytoplasmic: GOT1L1, GOT1; aspartate aminotransferase, mitochondrial: GOT2.
  L-erythro-4-Hydroxyglutamate <=> L-1-Pyrroline-3-hydroxy-5-carboxylate. L-1-Pyrroline-3-hydroxy-5-carboxylate + NAD+ + 2 H2O <=> L-erythro-4-Hydroxyglutamate + NADH + H+ (R04444, EC 1.2.1.88). Catalysed by 1-pyrroline-5-carboxylate dehydrogenase: ALDH4A1.
  L-erythro-4-Hydroxyglutamate <=> L-1-Pyrroline-3-hydroxy-5-carboxylate. L-1-Pyrroline-3-hydroxy-5-carboxylate + NADP+ + 2 H2O <=> L-erythro-4-Hydroxyglutamate + NADPH + H+ (R04445, EC 1.2.1.88). Catalysed by 1-pyrroline-5-carboxylate dehydrogenase: ALDH4A1.
  L-erythro-4-Hydroxyglutamate <=> L-4-Hydroxyglutamate semialdehyde. L-erythro-4-Hydroxyglutamate + NADH + H+ <=> L-4-Hydroxyglutamate semialdehyde + NAD+ + H2O (R05051, EC 1.2.1.88). Catalysed by 1-pyrroline-5-carboxylate dehydrogenase: ALDH4A1.
  L-Serine + Glyoxylate <=> Glycine + Hydroxypyruvate. L-Serine + Pyruvate <=> Hydroxypyruvate + L-Alanine (R00585, EC 2.6.1.51). Catalysed by alanine-glyoxylate transaminase / serine-glyoxylate transaminase / serine-pyruvate transaminase: AGXT.
  Pyridoxine <=> Pyridoxine phosphate. ATP + Pyridoxine <=> ADP + Pyridoxine phosphate (R01909, EC 2.7.1.35). Catalysed by pyridoxine kinase: PDXK (101039471).
  Pyridoxine <=> Pyridoxine phosphate. Pyridoxine + Orthophosphate <=> Pyridoxine phosphate + H2O (R01911, EC 3.1.3.74). Catalysed by pyridoxal phosphatase: PDXP (101054290); pyridoxal phosphate phosphatase PHOSPHO2: PHOSPHO2 (101028765).
  Hydroxypyruvate <=> 2-Hydroxy-3-oxopropanoate (R01394, EC 5.3.1.22). Catalysed by hydroxypyruvate isomerase: HYI (101043360).
  Glycine <=> L-2-Amino-3-oxobutanoic acid. Acetyl-CoA + Glycine <=> CoA + L-2-Amino-3-oxobutanoic acid (R00371, EC 2.3.1.29). Catalysed by glycine C-acetyltransferase: 101041128.
  L-Threonine <=> L-2-Amino-3-oxobutanoic acid. L-Threonine + NAD+ <=> L-2-Amino-3-oxobutanoic acid + NADH + H+ (R01465, EC 1.1.1.103). Catalysed by threonine 3-dehydrogenase: 101046105.
  L-Aspartate <=> N-Acetyl-L-aspartate. Acetyl-CoA + L-Aspartate <=> CoA + N-Acetyl-L-aspartate (R00487, EC 2.3.1.17). Catalysed by aspartate N-acetyltransferase: NAT8L (101052380).
  L-Aspartate <=> N-Acetyl-L-aspartate. N-Acetyl-L-aspartate + H2O <=> Acetate + L-Aspartate (R00488, EC 3.5.1.15). Catalysed by aspartoacylase: ASPA (101037611).
  D-Aspartate <=> Oxaloacetate. D-Aspartate + H2O + Oxygen <=> Oxaloacetate + Ammonia + Hydrogen peroxide (R00359, EC 1.4.3.1). Catalysed by D-aspartate oxidase: DDO (101047398).
  Acetate <=> Acetyl-CoA. Acetyl-CoA + H2O <=> CoA + Acetate (R00227, EC 3.1.2.1). Catalysed by acetyl-CoA hydrolase: ACOT12 (101041377).
  Acetate <=> Acetyl adenylate. ATP + Acetate <=> Diphosphate + Acetyl adenylate (R00316, EC 6.2.1.1). Catalysed by acetyl-CoA synthetase: ACSS2, ACSS1.
  Acetyl adenylate <=> Acetyl-CoA. Acetyl adenylate + CoA <=> AMP + Acetyl-CoA (R00236, EC 6.2.1.1). Catalysed by acetyl-CoA synthetase: ACSS2, ACSS1.
  Acetaldehyde <=> Acetate. Acetaldehyde + NAD+ + H2O <=> Acetate + NADH + H+ (R00710, EC 1.2.1.3). Catalysed by aldehyde dehydrogenase (NAD+): ALDH16A1, ALDH2, ALDH1B1, ALDH3A2; aldehyde dehydrogenase family 9 member A1: ALDH9A1; aldehyde dehydrogenase family 7 member A1: ALDH7A1.
  Acetaldehyde <=> Acetate. Acetaldehyde + NADP+ + H2O <=> Acetate + NADPH + H+ (R00711, EC 1.2.1.5). Catalysed by aldehyde dehydrogenase (NAD(P)+): ALDH3B2, ALDH3A1, ALDH3B1.
  Pyruvate <=> (R)-Lactate. (R)-Lactate + 2 Ferricytochrome c <=> Pyruvate + 2 Ferrocytochrome c + 2 H+ (R00197, EC 1.1.2.4). Catalysed by D-lactate dehydrogenase (cytochrome): LDHD (101042852).
  Acetyl phosphate <=> Acetate. Acetyl phosphate + H2O <=> Acetate + Orthophosphate (R00317, EC 3.6.1.7). Catalysed by acylphosphatase: ACYP2 (101031015), ACYP1 (101043931).
  Pyruvate <=> Acetyl-CoA. Pyruvate + CoA + NAD+ <=> Acetyl-CoA + CO2 + NADH + H+ (R00209, EC 1.2.1.104). Catalysed by pyruvate dehydrogenase E1 component subunit alpha: PDHA2 (101046119), PDHA1 (101051150); pyruvate dehydrogenase E1 component subunit beta: PDHB (101028429); dihydrolipoyl dehydrogenase: DLD; pyruvate dehydrogenase E2 component (dihydrolipoyllysine-residue acetyltransferase): DLAT (101036488).
  Pyruvate <=> (S)-Lactate. (S)-Lactate + NAD+ <=> Pyruvate + NADH + H+ (R00703, EC 1.1.1.27). Catalysed by L-lactate dehydrogenase: 101029986, LDHB (101041318), LDHAL6B (101045050), 101047174, 101047497, LDHAL6A (101048261).
  Pyruvate <=> L-Cysteine. L-Cysteine + H2O <=> Hydrogen sulfide + Pyruvate + Ammonia (R00782, EC 4.4.1.1, 4.4.1.13). Catalysed by kynurenine---oxoglutarate transaminase / cysteine-S-conjugate beta-lyase / glutamine---phenylpyruvate transaminase: CCBL1, CCBL2; cystathionine gamma-lyase: CTH.
  L-Cystine <=> Thiocysteine. L-Cystine + H2O <=> Pyruvate + Ammonia + Thiocysteine (R02408, EC 4.4.1.1, 4.4.1.13). Catalysed by kynurenine---oxoglutarate transaminase / cysteine-S-conjugate beta-lyase / glutamine---phenylpyruvate transaminase: CCBL1, CCBL2; cystathionine gamma-lyase: CTH.
  L-Cysteate <=> 3-Sulfopyruvate. L-Cysteate + 2-Oxoglutarate <=> 3-Sulfopyruvate + L-Glutamate (R02433, EC 2.6.1.1). Catalysed by aspartate aminotransferase, cytoplasmic: GOT1L1, GOT1; aspartate aminotransferase, mitochondrial: GOT2.
  Pyruvate <=> Mercaptopyruvate. Mercaptopyruvate + Thioredoxin <=> Hydrogen sulfide + Pyruvate + Thioredoxin disulfide (R03105, EC 2.8.1.2). Catalysed by thiosulfate/3-mercaptopyruvate sulfurtransferase: MPST (101032643), TST (101033177).
  Mercaptopyruvate <=> L-Cysteine. L-Cysteine + 2-Oxoglutarate <=> Mercaptopyruvate + L-Glutamate (R00895, EC 2.6.1.3). Catalysed by cysteine transaminase: CISD1 (101041852).
  3-Sulfinylpyruvate <=> 3-Sulfino-L-alanine. 3-Sulfino-L-alanine + 2-Oxoglutarate <=> 3-Sulfinylpyruvate + L-Glutamate (R02619, EC 2.6.1.1). Catalysed by aspartate aminotransferase, cytoplasmic: GOT1L1, GOT1; aspartate aminotransferase, mitochondrial: GOT2.
  3-Sulfino-L-alanine <=> L-Cysteine. L-Cysteine + Oxygen <=> 3-Sulfino-L-alanine (R00893, EC 1.13.11.20). Catalysed by cysteine dioxygenase: CDO1 (101043153).
  L-Cysteine + [Enzyme]-cysteine <=> [Enzyme]-S-sulfanylcysteine. [Enzyme]-cysteine + L-Cysteine <=> [Enzyme]-S-sulfanylcysteine + L-Alanine (R07460, EC 2.8.1.7). Catalysed by cysteine desulfurase: NFS1 (101040482).
  3-Sulfino-L-alanine <=> Hypotaurine. 3-Sulfino-L-alanine <=> Hypotaurine + CO2 (R02466, EC 4.1.1.15, 4.1.1.29). Catalysed by glutamate decarboxylase: GAD2, GAD1; sulfinoalanine decarboxylase / aspartate 1-decarboxylase: GADL1, CSAD.
  Taurine <=> L-Cysteate. L-Cysteate <=> Taurine + CO2 (R01682, EC 4.1.1.15, 4.1.1.29). Catalysed by glutamate decarboxylase: GAD2, GAD1; sulfinoalanine decarboxylase / aspartate 1-decarboxylase: GADL1, CSAD.
  Hypotaurine <=> Taurine. Hypotaurine + NADPH + H+ + Oxygen <=> Taurine + NADP+ + H2O (R12959, EC 1.8.1.-). Catalysed by dimethylaniline monooxygenase (N-oxide forming) / hypotaurine monooxygenase: 101028797, FMO4 (101042140), FMO1 (101042453), FMO2 (101042967), FMO3 (101043515).
  Mercaptopyruvate <=> L-Cysteine. L-Cysteine + 2-Oxoglutarate <=> Mercaptopyruvate + Glutamate (R00896, EC 2.6.1.1). Catalysed by aspartate aminotransferase, cytoplasmic: GOT1L1, GOT1; aspartate aminotransferase, mitochondrial: GOT2.
  Phosphoenolpyruvate <=> Pyruvate. Nucleoside triphosphate + Pyruvate <=> NDP + Phosphoenolpyruvate (R02320, EC 2.7.1.40). Catalysed by pyruvate kinase: PKM; pyruvate kinase isozymes R/L: PKLR.
  Oxaloacetate <=> L-Aspartate. L-Aspartate + H2O + Oxygen <=> Oxaloacetate + Ammonia + Hydrogen peroxide (R00357, EC 1.4.3.2). Catalysed by L-amino-acid oxidase: IL4I1.
  2-Oxoglutarate <=> Succinyl-CoA. 2-Oxoglutarate + CoA + NAD+ <=> Succinyl-CoA + CO2 + NADH + H+ (R08549, EC 1.2.1.105). Catalysed by 2-oxoglutarate dehydrogenase E1 component: OGDH, OGDHL; dihydrolipoyl dehydrogenase: DLD; 2-oxoglutarate dehydrogenase E2 component (dihydrolipoamide succinyltransferase): DLST.
  D-Glutamate <=> D-Glutamine. D-Glutamine + H2O <=> D-Glutamate + Ammonia (R01579, EC 3.5.1.2). Catalysed by glutaminase: GLS2, GLS.
  D-Glutamate <=> 5-Oxo-D-proline. D-Glutamate <=> 5-Oxo-D-proline + H2O (R01583, EC 4.2.1.48). Catalysed by D-glutamate cyclase: 101047007.
  trans,trans-Farnesyl diphosphate <=> Squalene. 2 trans,trans-Farnesyl diphosphate + NADPH + H+ <=> Squalene + 2 Diphosphate + NADP+ (R06223, EC 2.5.1.21). Catalysed by farnesyl-diphosphate farnesyltransferase: FDFT1.
  Lanosterol <=> 4,4-Dimethyl-5alpha-cholesta-8,14,24-trien-3beta-ol. Lanosterol + 6 Reduced ferredoxin + 6 H+ + 3 Oxygen <=> 4,4-Dimethyl-5alpha-cholesta-8,14,24-trien-3beta-ol + Formate + 6 Oxidized ferredoxin + 4 H2O (R12323, EC 1.14.15.36). Catalysed by sterol 14alpha-demethylase: 101036999.
  Zymosterol <=> 5alpha-Cholesta-7,24-dien-3beta-ol (R04804, EC 5.3.3.5). Catalysed by cholestenol Delta-isomerase: EBP.
  Desmosterol <=> Cholesterol. Cholesterol + NADP+ <=> Desmosterol + H+ + NADPH (R01457, EC 1.3.1.72). Catalysed by Delta24-sterol reductase: DHCR24.
  7-Dehydrodesmosterol <=> 7-Dehydrocholesterol. 7-Dehydrodesmosterol + NADPH + H+ <=> 7-Dehydrocholesterol + NADP+ (R07507, EC 1.3.1.72). Catalysed by Delta24-sterol reductase: DHCR24.
  Lathosterol <=> 5alpha-Cholesta-7,24-dien-3beta-ol. Lathosterol + NADP+ <=> 5alpha-Cholesta-7,24-dien-3beta-ol + NADPH + H+ (R05703, EC 1.3.1.72). Catalysed by Delta24-sterol reductase: DHCR24.
  2-Methylpropanoyl-CoA <=> 2-Methylprop-2-enoyl-CoA. 2-Methylpropanoyl-CoA + Acceptor <=> 2-Methylprop-2-enoyl-CoA + Reduced acceptor (R02661, EC 1.3.8.1, 1.3.8.5, 1.3.8.7, 1.3.99.-). Catalysed by butyryl-CoA dehydrogenase: ACADS; acyl-CoA dehydrogenase: ACADM; short-chain 2-methylacyl-CoA dehydrogenase: ACADSB; isobutyryl-CoA dehydrogenase: ACAD8 (101038112).
  2-Methylprop-2-enoyl-CoA <=> (S)-3-Hydroxyisobutyryl-CoA. 2-Methylprop-2-enoyl-CoA + H2O <=> (S)-3-Hydroxyisobutyryl-CoA (R04224, EC 4.2.1.17). Catalysed by enoyl-CoA hydratase: ECHS1; enoyl-CoA hydratase / 3-hydroxyacyl-CoA dehydrogenase / 3,2-trans-enoyl-CoA isomerase: EHHADH; enoyl-CoA hydratase / long-chain 3-hydroxyacyl-CoA dehydrogenase: HADHA.
  (S)-3-Hydroxyisobutyryl-CoA <=> (S)-3-Hydroxyisobutyrate. (S)-3-Hydroxyisobutyryl-CoA + H2O <=> CoA + (S)-3-Hydroxyisobutyrate (R05064, EC 3.1.2.4). Catalysed by 3-hydroxyisobutyryl-CoA hydrolase: HIBCH.
  (S)-3-Hydroxyisobutyrate <=> (S)-Methylmalonate semialdehyde. (S)-3-Hydroxyisobutyrate + NAD+ <=> (S)-Methylmalonate semialdehyde + NADH + H+ (R05066, EC 1.1.1.31). Catalysed by 3-hydroxyisobutyrate dehydrogenase: HIBADH (101052268).
  (S)-Methylmalonate semialdehyde <=> Propanoyl-CoA. (S)-Methylmalonate semialdehyde + CoA + NAD+ <=> Propanoyl-CoA + CO2 + NADH + H+ (R00935, EC 1.2.1.27). Catalysed by malonate-semialdehyde dehydrogenase (acetylating) / methylmalonate-semialdehyde dehydrogenase: ALDH6A1.
  (S)-Methylmalonate semialdehyde <=> Methylmalonate. (S)-Methylmalonate semialdehyde + NAD+ + H2O <=> Methylmalonate + NADH + H+ (R03869, EC 1.2.1.3). Catalysed by aldehyde dehydrogenase (NAD+): ALDH16A1, ALDH2, ALDH1B1, ALDH3A2; aldehyde dehydrogenase family 9 member A1: ALDH9A1; aldehyde dehydrogenase family 7 member A1: ALDH7A1.
  (S)-Methylmalonate semialdehyde <=> Methylmalonate. Methylmalonate + Hydrogen peroxide <=> (S)-Methylmalonate semialdehyde + Oxygen + H2O (R03871, EC 1.2.3.1). Catalysed by aldehyde oxidase: 101032494, 101033246, 101042764.
  (S)-Methylmalonate semialdehyde <=> L-3-Aminoisobutanoate. L-3-Aminoisobutanoate + 2-Oxoglutarate <=> (S)-Methylmalonate semialdehyde + L-Glutamate (R04188, EC 2.6.1.22). Catalysed by 4-aminobutyrate aminotransferase / (S)-3-amino-2-methylpropionate transaminase: ABAT.
  2-Methylpropanoyl-CoA <=> [Dihydrolipoyllysine-residue (2-methylpropanoyl)transferase] S-(2-methylpropanoyl)dihydrolipoyllysine. 2-Methylpropanoyl-CoA + Enzyme N6-(dihydrolipoyl)lysine <=> CoA + [Dihydrolipoyllysine-residue (2-methylpropanoyl)transferase] S-(2-methylpropanoyl)dihydrolipoyllysine (R02662, EC 2.3.1.168). Catalysed by 2-oxoisovalerate dehydrogenase E2 component (dihydrolipoyl transacylase): DBT.
  (9Z,12Z,15Z)-Octadecatrienoic acid <=> Phosphatidylcholine. Phosphatidylcholine + H2O <=> 1-Acyl-sn-glycero-3-phosphocholine + (9Z,12Z,15Z)-Octadecatrienoic acid (R07859, EC 3.1.1.4). Catalysed by secretory phospholipase A2: PLA2G5 (101031391), PLA2G12B (101031476), PLA2G2A (101031702), PLA2G3 (101034469), PLA2G10 (101034955), PLA2G2F (101038469), PLA2G2D (101038779), PLA2G2E (101039084), PLA2G1B (101050883), PLA2G12A (101053108); phospholipase B1, membrane-associated: PLB1 (101045130); cytosolic phospholipase A2: PLA2G4F (101036859), PLA2G4D (101037291), PLA2G4E (101037621), PLA2G4B (101038256), PLA2G4A (101054434); calcium-independent phospholipase A2: PLA2G6 (101038559); HRAS-like suppressor 3: HRASLS2 (101037523), 101045288.
  Phosphatidylcholine <=> Phosphatidate. Phosphatidylcholine + H2O <=> Phosphatidate + Choline (R01310, EC 3.1.4.4). Catalysed by phospholipase D1/2: PLD1 (101028583), PLD2 (101035480); phospholipase D3/4: PLD4 (101033920), PLD3 (101041523).
  Phosphatidylcholine <=> Phosphatidylserine. Phosphatidylcholine + L-Serine <=> Phosphatidylserine + Choline (R07377). Catalysed by phosphatidylserine synthase 1: PTDSS1 (101050162).
  (9Z,12Z,15Z)-Octadecatrienoic acid <=> Phosphatidylcholine. Phosphatidylcholine + H2O <=> 2-Acyl-sn-glycero-3-phosphocholine + (9Z,12Z,15Z)-Octadecatrienoic acid (R07860, EC 3.1.1.32). Catalysed by HRAS-like suppressor 3: HRASLS2, 101045288.
  Phenylpyruvate <=> 2-Hydroxyphenylacetate. Phenylpyruvate + Oxygen <=> 2-Hydroxyphenylacetate + CO2 (R01372, EC 1.13.11.27). Catalysed by 4-hydroxyphenylpyruvate dioxygenase: HPD.
  Phenylpyruvate <=> 2-Hydroxy-3-phenylpropenoate (R01378, EC 5.3.2.1). Catalysed by phenylpyruvate tautomerase: MIF (101038492).
  L-Phenylalanine <=> Phenylpyruvate. L-Phenylalanine + H2O + Oxygen <=> Phenylpyruvate + Ammonia + Hydrogen peroxide (R00689, EC 1.4.3.2). Catalysed by L-amino-acid oxidase: IL4I1.
  Phenylacetic acid <=> Phenylacetaldehyde. Phenylacetaldehyde + NAD+ + H2O <=> Phenylacetic acid + NADH + H+ (R02536, EC 1.2.1.5). Catalysed by aldehyde dehydrogenase (NAD(P)+): ALDH3B2, ALDH3A1, ALDH3B1.
  Phenylacetic acid <=> Phenylacetaldehyde. Phenylacetaldehyde + NADP+ + H2O <=> Phenylacetic acid + NADPH + H+ (R02537, EC 1.2.1.5). Catalysed by aldehyde dehydrogenase (NAD(P)+): ALDH3B2, ALDH3A1, ALDH3B1.
  3-Fumarylpyruvate <=> Fumarate + Pyruvate. 3-Fumarylpyruvate + H2O <=> Fumarate + Pyruvate (R01085, EC 3.7.1.5). Catalysed by acylpyruvate hydrolase: FAHD1 (101050974).
  Gentisate aldehyde <=> 2,5-Dihydroxybenzoate. 2,5-Dihydroxybenzoate + Hydrogen peroxide <=> Gentisate aldehyde + Oxygen + H2O (R02657, EC 1.2.3.1). Catalysed by aldehyde oxidase: 101032494, 101033246, 101042764.
  L-Phenylalanine <=> Phenethylamine. L-Phenylalanine <=> Phenethylamine + CO2 (R00699, EC 4.1.1.28). Catalysed by aromatic-L-amino-acid/L-tryptophan decarboxylase: DDC.
  L-Phenylalanine <=> L-Tyrosine. Tetrahydrobiopterin + L-Phenylalanine + Oxygen <=> Dihydrobiopterin + L-Tyrosine + H2O (R01795, EC 1.14.16.1). Catalysed by phenylalanine-4-hydroxylase: PAH (101037263).
  L-Tyrosine + 3,4-Dihydroxy-L-phenylalanine <=> Dopaquinone. 3,4-Dihydroxy-L-phenylalanine + L-Tyrosine + Oxygen <=> Dopaquinone + 3,4-Dihydroxy-L-phenylalanine + H2O (R02078, EC 1.14.18.1). Catalysed by tyrosinase: TYR.
  3-(4-Hydroxyphenyl)pyruvate <=> 2-Hydroxy-3-(4-hydroxyphenyl)propenoate (R03342, EC 5.3.2.1). Catalysed by phenylpyruvate tautomerase: MIF.
  4-Hydroxyphenylacetaldehyde <=> 4-Hydroxyphenylacetate. 4-Hydroxyphenylacetaldehyde + NAD+ + H2O <=> 4-Hydroxyphenylacetate + NADH + H+ (R02695, EC 1.2.1.5). Catalysed by aldehyde dehydrogenase (NAD(P)+): ALDH3B2, ALDH3A1, ALDH3B1.
  4-Hydroxyphenylacetaldehyde <=> 4-Hydroxyphenylacetate. 4-Hydroxyphenylacetaldehyde + NADP+ + H2O <=> 4-Hydroxyphenylacetate + NADPH + H+ (R02697, EC 1.2.1.5). Catalysed by aldehyde dehydrogenase (NAD(P)+): ALDH3B2, ALDH3A1, ALDH3B1.
  Mandelonitrile <=> Prunasin. Prunasin + H2O <=> Mandelonitrile + D-Glucose (R02558, EC 3.2.1.21). Catalysed by beta-glucosidase: 101046196.
  Prunasin <=> Amygdalin. Prunasin + D-Glucose <=> Amygdalin + H2O (R02985, EC 3.2.1.21). Catalysed by beta-glucosidase: 101046196.
  Quercetin <=> Isoquercitrin. Isoquercitrin + H2O <=> Quercetin + beta-D-Glucose (R13065, EC 3.2.1.21). Catalysed by beta-glucosidase: 101046196.
  4-Coumaryl alcohol <=> p-Hydroxyphenyl lignin (R04007, EC 1.11.1.7). Catalysed by peroxiredoxin 6: 101044491, PRDX6 (101053713).
  Coniferyl alcohol <=> Guaiacyl lignin (R02596, EC 1.11.1.7). Catalysed by peroxiredoxin 6: 101044491, PRDX6.
  Sinapyl alcohol <=> Syringyl lignin (R03919, EC 1.11.1.7). Catalysed by peroxiredoxin 6: 101044491, PRDX6.
  cis-Aconitate <=> Itaconate. cis-Aconitate <=> Itaconate + CO2 (R02243, EC 4.1.1.6). Catalysed by aconitate decarboxylase: IRG1 (101037923).
  Citrate <=> beta-Citryl-L-glutamate. ATP + Citrate + L-Glutamate <=> ADP + Orthophosphate + beta-Citryl-L-glutamate (R10677, EC 6.3.1.17). Catalysed by beta-citrylglutamate/N-acetylaspartylglutamate synthase: RIMKLB (101033047).
  3-Phospho-D-glyceroyl phosphate <=> 2,3-Bisphospho-D-glycerate (R01662, EC 5.4.2.4). Catalysed by bisphosphoglycerate/phosphoglycerate mutase: BPGM.
  2,3-Bisphospho-D-glycerate <=> 3-Phospho-D-glycerate. 2,3-Bisphospho-D-glycerate + Protein histidine <=> 3-Phospho-D-glycerate + Protein N(tau)-phospho-L-histidine (R01516, EC 5.4.2.11). Catalysed by bisphosphoglycerate/phosphoglycerate mutase: BPGM.
  D-Ribulose 5-phosphate <=> D-Ribulose. ATP + D-Ribulose <=> ADP + D-Ribulose 5-phosphate (R01526, EC 2.7.1.47). Catalysed by D-ribulokinase: FGGY (101042102).
  GTP <=> GMP. GTP + H2O <=> GMP + Diphosphate (R00426, EC 3.6.1.9). Catalysed by ectonucleotide pyrophosphatase/phosphodiesterase family member 1/3: ENPP1, ENPP3.
  GMP <=> GDP. GDP + H2O <=> GMP + Orthophosphate (R00328, EC 3.6.1.5, 3.6.1.6). Catalysed by apyrase: ENTPD8, ENTPD1, ENTPD3; ectonucleoside triphosphate diphosphohydrolase 5/6: ENTPD5 (101035743), ENTPD6 (101048728); soluble calcium-activated nucleotidase 1: CANT1 (101044293); ectonucleoside triphosphate diphosphohydrolase 4: ENTPD4 (101049938).
  GDP <=> GTP. GTP + H2O <=> GDP + Orthophosphate (R00335, EC 3.6.1.5). Catalysed by apyrase: ENTPD8, ENTPD1, ENTPD3.
  Guanosine 3'-diphosphate 5'-triphosphate <=> Guanosine 3',5'-bis(diphosphate). Guanosine 3'-diphosphate 5'-triphosphate + H2O <=> Guanosine 3',5'-bis(diphosphate) + Orthophosphate (R03409, EC 3.6.1.11). Catalysed by exopolyphosphatase: PRUNE (101042139).
  Guanosine 3',5'-bis(diphosphate) <=> GDP. Guanosine 3',5'-bis(diphosphate) + H2O <=> GDP + Diphosphate (R00336, EC 3.1.7.2). Catalysed by guanosine-3',5'-bis(diphosphate) 3'-pyrophosphohydrolase: HDDC3 (101032359).
  GDP <=> GTP. GTP + Pyruvate <=> GDP + Phosphoenolpyruvate (R00430, EC 2.7.1.40). Catalysed by pyruvate kinase: PKM; pyruvate kinase isozymes R/L: PKLR.
  GTP <=> 3',5'-Cyclic GMP. GTP <=> 3',5'-Cyclic GMP + Diphosphate (R00434, EC 4.6.1.1, 4.6.1.2). Catalysed by adenylate cyclase 1: ADCY1 (101027981); adenylate cyclase 2: ADCY2 (101043334); adenylate cyclase 3: ADCY3 (101040601); adenylate cyclase 4: ADCY4 (101044688); adenylate cyclase 5: ADCY5 (101049747); adenylate cyclase 6: ADCY6 (101037803); adenylate cyclase 7: ADCY7 (101032672); adenylate cyclase 8: ADCY8 (101034552); adenylate cyclase 9: ADCY9 (101052034); adenylate cyclase 10: ADCY10 (101048632); guanylate cyclase soluble subunit alpha: GUCY1A3 (101040779), GUCY1A2 (101040955); guanylate cyclase soluble subunit beta: 101027848, GUCY1B3 (101040246); heat-stable enterotoxin receptor: GUCY2C (101038981); guanylate cyclase 2D/E: GUCY2D (101031889); guanylate cyclase 2F: GUCY2F (101035077); atrial natriuretic peptide receptor 1: NPR1 (101044584); atrial natriuretic peptide receptor 2: NPR2 (101049666); guanylate cyclase 2G: 101037653.
  3',5'-Cyclic GMP <=> GMP. 3',5'-Cyclic GMP + H2O <=> GMP (R01234, EC 3.1.4.17, 3.1.4.35). Catalysed by rod cGMP-specific 3',5'-cyclic phosphodiesterase subunit alpha: PDE6A (101038979); cGMP-inhibited 3',5'-cyclic phosphodiesterase B: PDE3B (101046670); dual 3',5'-cyclic-AMP and -GMP phosphodiesterase 11: PDE11A (101028015); calcium/calmodulin-dependent 3',5'-cyclic nucleotide phosphodiesterase: PDE1C (101037516), PDE1A (101044880), PDE1B (101045533); rod cGMP-specific 3',5'-cyclic phosphodiesterase subunit beta: PDE6B (101041668); cone cGMP-specific 3',5'-cyclic phosphodiesterase subunit alpha': PDE6C (101045934); retinal rod rhodopsin-sensitive cGMP 3',5'-cyclic phosphodiesterase subunit delta: PDE6D (101030635); retinal rod rhodopsin-sensitive cGMP 3',5'-cyclic phosphodiesterase subunit gamma: PDE6G (101048645); retinal cone rhodopsin-sensitive cGMP 3',5'-cyclic phosphodiesterase subunit gamma: PDE6H (101044097); high affinity cGMP-specific 3',5'-cyclic phosphodiesterase 9: PDE9A (101035460); cGMP-specific 3',5'-cyclic phosphodiesterase: PDE5A (101036964); cGMP-dependent 3',5'-cyclic phosphodiesterase: PDE2A (101029418); cAMP and cAMP-inhibited cGMP 3',5'-cyclic phosphodiesterase 10: 101027425, PDE10A (101030867); cGMP-inhibited 3',5'-cyclic phosphodiesterase A: PDE3A (101051420).
  Guanine <=> GMP. GMP + Diphosphate <=> Guanine + 5-Phospho-alpha-D-ribose 1-diphosphate (R01229, EC 2.4.2.8). Catalysed by hypoxanthine phosphoribosyltransferase: HPRT1 (101053337).
  Xanthine <=> Xanthosine 5'-phosphate. Xanthosine 5'-phosphate + Diphosphate <=> Xanthine + 5-Phospho-alpha-D-ribose 1-diphosphate (R02142, EC 2.4.2.8). Catalysed by hypoxanthine phosphoribosyltransferase: HPRT1.
  Xanthosine 5'-phosphate <=> Xanthosine. Xanthosine 5'-phosphate + H2O <=> Xanthosine + Orthophosphate (R02719, EC 3.1.3.5). Catalysed by 5'-nucleotidase: NT5C1A, NT5C, NT5C2, NT5M, 101051166, NT5C1B; 5'-nucleotidase: NT5E.
  Xanthosine <=> Xanthine. Xanthosine + Orthophosphate <=> Xanthine + alpha-D-Ribose 1-phosphate (R02297, EC 2.4.2.1). Catalysed by purine-nucleoside phosphorylase: PNP.
  1-Methylxanthine <=> 1,7-Dimethylxanthine. 1,7-Dimethylxanthine <=> 1-Methylxanthine (R07943, EC 1.14.14.1). Catalysed by cytochrome P450 family 1 subfamily A2: 101037899.
  1,7-Dimethylxanthine <=> 5-Acetylamino-6-formylamino-3-methyluracil (R07940, EC 2.3.1.5). Catalysed by arylamine N-acetyltransferase: NAT1 (101045716), NAT2 (101047286).
  1,7-Dimethylxanthine <=> 1,7-Dimethyluric acid (R07945, EC 1.14.14.1). Catalysed by cytochrome P450 family 1 subfamily A2: 101037899.
  1,7-Dimethylxanthine <=> 1,7-Dimethyluric acid. 1,7-Dimethylxanthine + Oxygen + H2O <=> 1,7-Dimethyluric acid + Hydrogen peroxide (R07977, EC 1.17.3.2). Catalysed by xanthine dehydrogenase/oxidase: XDH.
  dGTP <=> dGMP. dGTP + H2O <=> dGMP + Diphosphate (R01855, EC 3.6.1.-). Catalysed by XTP/dITP diphosphohydrolase: ITPA (101030275).
  Deoxyguanosine <=> dGMP. ATP + Deoxyguanosine <=> ADP + dGMP (R01967, EC 2.7.1.113). Catalysed by deoxycitidine/deoxyadenosine/deoxyguanosine kinase: DCK (101045176); deoxyguanosine kinase: DGUOK (101029411).
  Deoxyguanosine <=> dGMP. dGMP + H2O <=> Deoxyguanosine + Orthophosphate (R01968, EC 3.1.3.5, 3.1.3.89). Catalysed by 5'-nucleotidase: NT5C1A, NT5C, NT5C2, NT5M, 101051166, NT5C1B; 5'-deoxynucleotidase: HDDC2 (101049796); 5'-nucleotidase: NT5E.
  Deoxyguanosine <=> Guanine. Deoxyguanosine + Orthophosphate <=> Guanine + 2-Deoxy-D-ribose 1-phosphate (R01969, EC 2.4.2.1). Catalysed by purine-nucleoside phosphorylase: PNP.
  Dihydrofolate <=> Folate. Dihydrofolate + NAD+ <=> Folate + NADH + H+ (R02235, EC 1.5.1.3). Catalysed by dihydrofolate reductase: DHFRL1, DHFR.
  Folate <=> Tetrahydrofolate. Tetrahydrofolate + 2 NAD+ <=> Folate + 2 NADH + 2 H+ (R00937, EC 1.5.1.3). Catalysed by dihydrofolate reductase: DHFRL1, DHFR.
  Tetrahydrofolate <=> 10-Formyltetrahydrofolate. 10-Formyltetrahydrofolate + NADP+ + H2O <=> Tetrahydrofolate + CO2 + NADPH + H+ (R00941, EC 1.5.1.6). Catalysed by formyltetrahydrofolate dehydrogenase: ALDH1L2 (101028391), ALDH1L1 (101052460).
  5,10-Methylenetetrahydrofolate <=> 5-Methyltetrahydrofolate. 5-Methyltetrahydrofolate + NADP+ <=> 5,10-Methylenetetrahydrofolate + NADPH + H+ (R01224, EC 1.5.1.53). Catalysed by methylenetetrahydrofolate reductase (NADPH): MTHFR (101043467).
  Tetrahydrofolate <=> Folinic acid. Folinic acid + L-Glutamate <=> Tetrahydrofolate + N-Formyl-L-glutamate (R03189, EC 2.1.2.5). Catalysed by glutamate formiminotransferase / formiminotetrahydrofolate cyclodeaminase: FTCD.
  Folinic acid <=> 5,10-Methenyltetrahydrofolate. ATP + Folinic acid + H+ <=> ADP + Orthophosphate + 5,10-Methenyltetrahydrofolate (R02301, EC 6.3.3.2). Catalysed by 5-formyltetrahydrofolate cyclo-ligase: MTHFS (101036144).
  5,10-Methenyltetrahydrofolate <=> 5-Formiminotetrahydrofolate. 5-Formiminotetrahydrofolate + H+ <=> 5,10-Methenyltetrahydrofolate + Ammonia (R02302, EC 4.3.1.4). Catalysed by glutamate formiminotransferase / formiminotetrahydrofolate cyclodeaminase: FTCD.
  Tetrahydrofolate <=> 10-Formyltetrahydrofolate. L-Methionyl-tRNA + 10-Formyltetrahydrofolate <=> Tetrahydrofolate + N-Formylmethionyl-tRNA (R03940, EC 2.1.2.9). Catalysed by methionyl-tRNA formyltransferase: MTFMT (101037671).
  Tetrahydrofolate <=> 5,10-Methenyltetrahydrofolate. 5'-Phosphoribosylglycinamide + 5,10-Methenyltetrahydrofolate + H2O <=> 5'-Phosphoribosyl-N-formylglycinamide + Tetrahydrofolate (R04326, EC 2.1.2.2). Catalysed by phosphoribosylamine--glycine ligase / phosphoribosylglycinamide formyltransferase / phosphoribosylformylglycinamidine cyclo-ligase: GART.
  Folate <=> Tetrahydrofolate. Tetrahydrofolate + 2 NADP+ <=> Folate + 2 NADPH + 2 H+ (R00940, EC 1.5.1.3). Catalysed by dihydrofolate reductase: DHFRL1, DHFR.
  Dihydrofolate <=> Folate. Dihydrofolate + NADP+ <=> Folate + NADPH + H+ (R02236, EC 1.5.1.3). Catalysed by dihydrofolate reductase: DHFRL1, DHFR.
  L-Methionine <=> 4-Methylthio-2-oxobutanoic acid. L-Methionine + H2O + Oxygen <=> 4-Methylthio-2-oxobutanoic acid + Ammonia + Hydrogen peroxide (R00648, EC 1.4.3.2). Catalysed by L-amino-acid oxidase: IL4I1.
  Methanethiol <=> Hydrogen sulfide. Methanethiol + Oxygen + H2O <=> Hydrogen sulfide + Formaldehyde + Hydrogen peroxide (R01851, EC 1.8.3.4). Catalysed by methanethiol oxidase: SELENBP1 (101036505).
  Thiosulfate <=> Sulfite. Thiosulfate + Cyanide ion <=> Sulfite + Thiocyanate (R01931, EC 2.8.1.1). Catalysed by thiosulfate/3-mercaptopyruvate sulfurtransferase: MPST, TST.
  ADP <=> AMP. ADP + H2O <=> AMP + Orthophosphate (R00122, EC 3.6.1.5). Catalysed by apyrase: ENTPD8, ENTPD1, ENTPD3.
  AMP <=> Adenosine. ATP + Adenosine <=> ADP + AMP (R00185, EC 2.7.1.20). Catalysed by adenosine kinase: ADK (101041598).
  Adenosine <=> Adenine. Adenosine + Orthophosphate <=> Adenine + alpha-D-Ribose 1-phosphate (R01561, EC 2.4.2.1). Catalysed by purine-nucleoside phosphorylase: PNP; purine-nucleoside/S-methyl-5'-thioadenosine phosphorylase / adenosine deaminase: LACC1.
  AMP <=> Adenine. AMP + Diphosphate <=> Adenine + 5-Phospho-alpha-D-ribose 1-diphosphate (R00190, EC 2.4.2.7). Catalysed by adenine phosphoribosyltransferase: APRT (101032464).
  P1,P4-Bis(5'-adenosyl)tetraphosphate <=> ATP. P1,P4-Bis(5'-adenosyl)tetraphosphate + H2O <=> ATP + AMP (R00184, EC 3.6.1.17). Catalysed by bis(5'-nucleosidyl)-tetraphosphatase: NUDT2 (101041101).
  ATP <=> AMP. ATP + H2O <=> AMP + Diphosphate (R00087, EC 3.6.1.9). Catalysed by ectonucleotide pyrophosphatase/phosphodiesterase family member 1/3: ENPP1, ENPP3.
  ATP <=> 3',5'-Cyclic AMP. ATP <=> 3',5'-Cyclic AMP + Diphosphate (R00089, EC 4.6.1.1). Catalysed by adenylate cyclase 1: ADCY1; adenylate cyclase 2: ADCY2; adenylate cyclase 3: ADCY3; adenylate cyclase 4: ADCY4; adenylate cyclase 5: ADCY5; adenylate cyclase 6: ADCY6; adenylate cyclase 7: ADCY7; adenylate cyclase 8: ADCY8; adenylate cyclase 9: ADCY9; adenylate cyclase 10: ADCY10.
